finalModels (diCenzo-GC/S_meliloti_pSymA_swapping): Tyrosine metabolism
Organism: an organism or community that the file does not name
6 reactions and 5 genes.
The model file names no subsystems; reactions are grouped by the subsystem or pathway that their identifiers have in BiGG, VMH, KEGG or MetaCyc, so a group may be only a fragment of its pathway.

- O2 + Homogentisate -> H+ + 4-Maleylacetoacetate in the cytosol. Homogentisate:oxygen 1,2-oxidoreductase (decyclizing) (EC 1.13.11.5), encoded by Annotated_BL225C.CDS.9902.
- 4-Maleylacetoacetate <-> Fumarylacetoacetate in the cytosol. 4-Maleylacetoacetate cis-trans-isomerase (EC 5.2.1.2), encoded by Annotated_BL225C.CDS.9900.
- H2O + Fumarylacetoacetate <-> H+ + Fumarate + Acetoacetate in the cytosol. 4-Fumarylacetoacetate fumarylhydrolase (EC 3.7.1.2), encoded by Annotated_BL225C.CDS.9900.
- H+ + L-Tyrosine -> CO2 + Tyramine in the cytosol. L-Tyrosine carboxy-lyase (EC 4.1.1.25, 4.1.1.28), encoded by Annotated_BL225C.CDS.13690.
- H2O + O2 + Tyramine -> NH3 + H2O2 + 4-Hydroxyphenylacetaldehyde in the cytosol. Tyramine:oxygen oxidoreductase(deaminating)(flavin-containing) (EC 1.4.3.21, 1.4.3.4, 1.4.3.6), encoded by Annotated_BL225C.CDS.3833.
- 2,4-Dihydroxyhept-2-enedioate -> Pyruvate + 4-Oxobutanoate in the cytosol. rxn01203 (EC 4.1.2.-), encoded by Annotated_BL225C.CDS.10257.